One subsystem of AGORA 1.03 Bifidobacterium longum longum JDM301, a genome-scale metabolic model of Bifidobacterium longum longum JDM301: 16 reactions and 7 genes.

- Citrate <-> Isocitrate in the cytosol. Aconitase (EC 4.2.1.3), encoded by 759350.9.peg.1240.
- cis-Aconitate + H2O <-> Isocitrate in the cytosol. aconitase (half-reaction B, Isocitrate hydro-lyase) (EC 4.2.1.3), encoded by 759350.9.peg.1240.
- Isocitrate + NADP+ -> 2-Oxoglutarate + CO2 + NADPH in the cytosol. Isocitrate Dehydrogenase (NADP), encoded by 759350.9.peg.1138.
- Citrate <-> cis-Aconitate + H2O in the cytosol. aconitase (half-reaction A, Citrate hydro-lyase) (EC 4.2.1.3), encoded by 759350.9.peg.1240.
- Citrate + CoA + H+ <-> Acetyl-CoA + H2O + Oxaloacetate in the cytosol. Oxaloacetate synthase, reversible, encoded by 759350.9.peg.1619.
- (S)-malate(2-) + NAD+ <-> H+ + NADH + Oxaloacetate in the cytosol. Malate Dehydrogenase (EC 1.1.1.299, 1.1.1.37), no gene assigned.
- ATP + Oxaloacetate -> ADP + CO2 + Phosphoenolpyruvate in the cytosol. phosphoenolpyruvate carboxykinase (EC 4.1.1.49), no gene assigned.
- FADH2 + Ubiquinone-8 <-> FAD + Ubiquinol-8 in the cytosol. succinate dehyrdogenase, encoded by 759350.9.peg.814 and 759350.9.peg.815.
- Fumarate + Menaquinol 8 -> Menaquinone 8 + Succinate in the cytosol. fumarate reductase, encoded by (759350.9.peg.814 and 759350.9.peg.815) or 759350.9.peg.815.
- Menaquinone 8 + Succinate -> Fumarate + Menaquinol 8 in the cytosol. succinate dehydrogenase (irreversible) (menaquinone8), encoded by 759350.9.peg.814 and 759350.9.peg.815.
- 2-Demethylmenaquinol 8 + Fumarate -> 2-Demethylmenaquinone 8 + Succinate in the cytosol. fumarate reductase (EC 1.3.99.1), encoded by (759350.9.peg.814 and 759350.9.peg.815) or 759350.9.peg.815.
- FAD + Succinate <-> FADH2 + Fumarate in the cytosol. succinate dehydrogenase (EC 1.3.5.1), encoded by 759350.9.peg.814 and 759350.9.peg.815.
- Fumarate + Ubiquinol-8 -> Ubiquinone-8 + Succinate in the cytosol. fumarate reductase, no gene assigned.
- Ubiquinone-8 + Succinate -> Fumarate + Ubiquinol-8 in the cytosol. succinate dehydrogenase (irreversible), encoded by (759350.9.peg.814 and 759350.9.peg.815) or 759350.9.peg.815.
- Fumarate + H2O <-> (S)-malate(2-) in the cytosol. Fumarase (EC 4.2.1.2), no gene assigned.
- ATP + CoA + Succinate <-> ADP + phosphate + Succinyl-CoA in the cytosol. succinyl-CoA synthetase (ADP-forming) (EC 6.2.1.5), encoded by 759350.9.peg.1073 and 759350.9.peg.1074.

Subsystem: Citric acid cycle